Cardiolipin Biosynthesis CL(10:0/12:0/20:0/22:0) (PW003899)

Organism: Saccharomyces cerevisiae S288C
Source: YMDB

Reactions of these enzymes among the pathway's metabolites
1. PA(10:0/12:0) + Hydrogen Ion + Cytidine triphosphate => Pyrophosphate + CDP-DG(10:0/12:0); enzyme: Phosphatidate cytidylyltransferase (CDS1), Phosphatidate cytidylyltransferase, mitochondrial (TAM41)
2. CDP-DG(10:0/12:0) + Glycerol 3-phosphate => PGP(16:0/16:0) + Hydrogen Ion + Cytidine monophosphate; enzyme: CDP-diacylglycerol--glycerol-3-phosphate 3-phosphatidyltransferase (PGS1)
3. PGP(16:0/16:0) + water => phosphate + PG(16:0/16:0); enzyme: Phosphatidylglycerophosphatase GEP4, mitochondrial (GEP4)
4. PG(16:0/16:0) + CDP-DG(20:0/22:0) => Cytidine monophosphate + Hydrogen Ion + CL(10:0/12:0/20:0/22:0); enzyme: Cardiolipin synthase (CRD1)
5. CL(10:0/12:0/20:0/22:0) => 1-MLCL(0:0/12:0/20:0/22:0); enzyme: Cld1p (N1P9W4)
6. 2-MLCL(12:0/20:0/22:0/0:0) => CL(10:0/12:0/20:0/22:0); enzyme: Taz1p (N1NWI7)

Proteins
Probable 1-acyl-sn-glycerol-3-phosphate acyltransferase (SLC1, YDL052C, P33333); Glycerol-3-phosphate O-acyltransferase 1 (GPT1, YBL011W, P32784); Glycerol-3-phosphate O-acyltransferase 2 (GPT2, YKR067W, P36148); Lysophospholipid acyltransferase (ALE1, YOR175C, Q08548); CDP-diacylglycerol--glycerol-3-phosphate 3-phosphatidyltransferase (PGS1, YCL004W, P25578); Phosphatidate cytidylyltransferase (CDS1, YBR029C, P38221); Cardiolipin synthase (CRD1, YDL142C, Q07560); Lipase 5 (TGL5, YOR081C, Q12043); Lipase 4 (TGL4, YKR089C, P36165); Phosphatidylglycerophosphatase GEP4, mitochondrial (GEP4, YHR100C, P38812); Taz1p (N1NWI7); Cld1p (N1P9W4); Mitochondrial distribution and morphology protein 35 (MDM35, YKL053C-A, O60200); Mitochondrial distribution and morphology protein 10 (MDM10, YAL010C, P18409); Maintenance of mitochondrial morphology protein 1 (MMM1, YLL006W, P41800); Mitochondrial distribution and morphology protein 34 (MDM34, YGL219C, P53083); Phosphatidate cytidylyltransferase, mitochondrial (TAM41, YGR046W, P53230); Protein UPS1, mitochondrial (UPS1, YLR193C, Q05776); Lysophosphatidic acid:oleoyl-CoA acyltransferase 1 (LOA1, YPR139C, Q06508); Mitochondrial distribution and morphology protein 12 (MDM12, YOL009C, Q92328)

Metabolites
Coenzyme A; Glycerol 3-phosphate; Pyrophosphate; LPA(16:0/0:0); Cytidine triphosphate; Palmityl-CoA; Dihydroxyacetone phosphate; Cytidine monophosphate; NADPH; NADP; hexadec-2-enoyl-CoA; palmitoyl-CoA; hydron; water; phosphate; PA(16:0/16:1(9Z)); CL(10:0/12:0/20:0/22:0); 1-MLCL(0:0/12:0/20:0/22:0); 2-MLCL(12:0/20:0/22:0/0:0); CDP-DG(10:0/12:0); CDP-DG(20:0/22:0); PA(10:0/12:0); PGP(16:0/16:0); PG(16:0/16:0); Glycerone phosphate